1333651.0 (lanl/friendlyNets): Peptidoglycan biosynthesis
Organism: Bifidobacterium moukalabense
8 reactions and 7 genes.
The model file names no subsystems; reactions are grouped by the subsystem or pathway that their identifiers have in BiGG, VMH, KEGG or MetaCyc, so a group may be only a fragment of its pathway.

1. UDP-N-acetylmuramoyl-L-alanyl-D-glutamate:L-lysine gamma-ligase (ADP-forming), EC 6.3.2.7
   L-Lysine + UDP-N-acetylmuramoyl-L-alanyl-D-glutamate + ATP → UDP-N-acetylmuramoyl-L-alanyl-D-glutamyl-L-lysine + ADP + Phosphate + H+  (cytosol)
   Genes: WP_034874028.1

2. UDP-N-acetylmuramoyl-L-alanyl-D-glutamyl-L-lysine:alanyl-D-alanine, EC 6.3.2.10
   Ala-Ala + UDP-N-acetylmuramoyl-L-alanyl-gamma-D-glutamyl-L-lysine + ATP → ADP + Phosphate + H+ + UDPMurAc(oyl-L-Ala-D-gamma-Glu-L-Lys-D-Ala-D-Ala)  (cytosol)
   Genes: WP_137656271.1

3. UDPMurAc(oyl-L-Ala-D-gamma-Glu-L-Lys-D-Ala-D-Ala):undecaprenyl-phosphate phospho-N-acetylmuramoyl-pentapeptide-transferase, EC 2.7.8.13
   Undecaprenylphosphate + UDPMurAc(oyl-L-Ala-D-gamma-Glu-L-Lys-D-Ala-D-Ala) ⇌ MurAc(oyl-L-Ala-D-gamma-Glu-L-Lys-D-Ala-D-Ala)-diphospho- undecaprenol + UMP  (cytosol)
   Genes: WP_034874026.1

4. UDP-N-acetylmuramoyl-L-alanyl-gamma-D-glutamyl-meso-2,6-diaminopimeloyl-D-alanyl-D-alanine:undecaprenyl-phosphate phospho-N-acetylmuramoyl-pentapeptide-transferase, EC 2.7.8.13
   UDP-N-acetylmuramoyl-L-alanyl-D-glutamyl-6-carboxy-L-lysyl-D-alanyl- D-alanine + Undecaprenylphosphate ⇌ UMP + Undecaprenyl-diphospho-N-acetylmuramoyl-L-alanyl-D-glutamyl-meso-2-6-diaminopimeloyl-D-alanyl-D-alanine  (cytosol)
   Genes: WP_034874026.1

5. UDP-N-acetyl-D-glucosamine:undecaprenyl-diphospho-N-acetylmuramoyl-L-alanyl-gamma-D-glutamyl-meso-2,6-diaminopimeloyl-D-alanyl-D-alanine 4-beta-N-acetylglucosaminlytransferase, EC 2.4.1.227
   UDP-N-acetylglucosamine + Undecaprenyl-diphospho-N-acetylmuramoyl-L-alanyl-D-glutamyl-meso-2-6-diaminopimeloyl-D-alanyl-D-alanine ⇌ UDP + Undecaprenyl-diphospho-N-acetylmuramoyl--N-acetylglucosamine-L-ala-D-glu-meso-2-6-diaminopimeloyl-D-ala-D-ala  (cytosol)
   Genes: WP_034874022.1

6. UDP-N-acetyl-D-glucosamine:N-acetyl-alpha-D-muramyl(oyl-L-Ala-gamma-D-Glu-L-Lys-D-Ala-D-Ala)-diphosphoundecaprenol 4-beta-N-acetylglucosaminlytransferase, EC 2.4.1.227
   UDP-N-acetylglucosamine + MurAc(oyl-L-Ala-D-gamma-Glu-L-Lys-D-Ala-D-Ala)-diphospho- undecaprenol ⇌ UDP + Undecaprenyl-diphospho-N-acetylmuramoyl-(N-acetylglucosamine)-L-alanyl-gamma-D-glutamyl-L-lysyl-D-alanyl-D-alanine  (cytosol)
   Genes: WP_034874022.1

7. Undecaprenyl-diphospho-N-acetylmuramoyl-(N-acetylglucosamine)-L-alanyl-gamma-D-glutamyl-L-lysyl-D-alanyl-D-alanine:ammonia ligase (ADP-forming), EC 6.3.5.-
   Undecaprenyl-diphospho-N-acetylmuramoyl-(N-acetylglucosamine)-L-alanyl-gamma-D-glutamyl-L-lysyl-D-alanyl-D-alanine + ATP + NH3 → Undecaprenyl-diphospho-N-acetylmuramoyl-(N-acetylglucosamine)-L-alanyl-D-isoglutaminyl-L-lysyl-D-alanyl-D-alanine + ADP + Phosphate + H+  (cytosol)
   Genes: WP_137652197.1 or WP_003839401.1

8. Undecaprenyl-diphosphate phosphohydrolase, EC 3.6.1.27
   H2O + Bactoprenyl diphosphate → Phosphate + 2 H+ + Undecaprenylphosphate  (cytosol)
   Genes: WP_034875462.1

Genes: WP_034874022.1, WP_034874026.1, WP_034874028.1, WP_137652197.1, WP_003839401.1, WP_137656271.1, WP_034875462.1